Path2Models BMID000000140839: Citrate cycle (TCA cycle)
Organism: Shewanella piezotolerans (strain WP3 / JCM 13877)
26 reactions and 47 genes.
The model assigns no subsystems; reactions are grouped by the KEGG pathway of their KEGG reaction, so a group may be only a fragment of its pathway. Arrows are two-way because the pipeline did not curate directions.

1. oxalosuccinate carboxy-lyase (2-oxoglutarate-forming) (MNXR5404_i), EC 1.1.1.41, 1.1.1.42, 4.1.1.-
   H(+) + oxalatosuccinate(3-) <=> CO(2) + 2-oxoglutarate  (intracellular)
   Genes: swp_1868 or swp_3606 or MetaCyc_GH6V_1812_MONOMER
   KEGG R00268

2. R00621 (MNXR59171_i), EC 1.2.4.2
   2 H(+) + 2-oxoglutarate + Thiamine diphosphate <=> CO(2) + 3-Carboxy-1-hydroxypropyl-ThPP  (intracellular)
   Genes: swp_2949 or swp_2948 or swp_4749
   KEGG R00621

3. R03316 (MNXR59473_i), EC 1.2.4.2
   [Dihydrolipoyllysine-residue succinyltransferase] S-succinyldihydrolipoyllysine + Thiamine diphosphate <=> 3-Carboxy-1-hydroxypropyl-ThPP + Enzyme N6-(lipoyl)lysine  (intracellular)
   Genes: swp_2949 or swp_2948 or swp_4749
   KEGG R03316

4. R03270 (MNXR59470_i), EC 1.2.4.1
   H(+) + [Dihydrolipoyllysine-residue acetyltransferase] S-acetyldihydrolipoyllysine + Thiamine diphosphate <=> 2-Hydroxyethyl-ThPP + Enzyme N6-(lipoyl)lysine  (intracellular)
   Genes: swp_4752 or swp_4749 or swp_4751
   KEGG R03270

5. pyruvate:thiamin diphosphate acetaldehydetransferase (decarboxylating) (MNXR59103_i), EC 1.2.4.1, 2.2.1.6, 4.1.1.1
   H(+) + H(+) + pyruvate + Thiamine diphosphate <=> CO(2) + 2-Hydroxyethyl-ThPP  (intracellular)
   Genes: swp_4752 or swp_0359 or swp_0360 or swp_2842 or swp_2843 or swp_4749 or swp_4751 or MetaCyc_GH6V_584_MONOMER or MetaCyc_GH6V_2553_MONOMER or MetaCyc_GH6V_4604_MONOMER
   KEGG R00014

6. ATP:oxaloacetate carboxy-lyase (transphosphorylating;phosphoenolpyruvate-forming) (MNXR4383_i), EC 4.1.1.49
   CO(2) + ADP + phosphoenolpyruvate <=> ATP + oxaloacetate  (intracellular)
   Genes: swp_0182 or swp_2053 or MetaCyc_GH6V_181_MONOMER
   KEGG R00341

7. acetyl-CoA:oxaloacetate C-acetyltransferase (thioester-hydrolysing) (MNXR1298_i), EC 2.3.3.1, 2.3.3.3, 4.1.3.7
   H2O + acetyl-CoA(4-) + oxaloacetate <=> H(+) + CoA + citrate  (intracellular)
   Genes: swp_2957 or swp_2959 or MetaCyc_GH6V_2380_MONOMER or MetaCyc_GH6V_2896_MONOMER
   KEGG R00351

8. citrate hydro-lyase (cis-aconitate-forming) (MNXR443_i), EC 4.2.1.3, 4.2.1.4
   H2O + cis-aconitate(3-) <=> citrate  (intracellular)
   Genes: swp_2430 or swp_4740 or MetaCyc_GH6V_4593_MONOMER
   KEGG R01325

9. acetyl-CoA:oxaloacetate C-acetyltransferase [(pro-S)-carboxymethyl-forming, ADP-phosphorylating] (MNXR389_i), EC 2.3.3.8, 4.1.3.6
   CoA + citrate + ATP <=> acetyl-CoA(4-) + oxaloacetate + ADP + phosphate  (intracellular)
   Genes: swp_2957 or swp_2959
   KEGG R00352

10. acetyl-CoA:enzyme N6-(dihydrolipoyl)lysine S-acetyltransferase (MNXR15075_i), EC 2.3.1.12
   dihydrolipoylprotein + acetyl-CoA(4-) <=> CoA + [Dihydrolipoyllysine-residue acetyltransferase] S-acetyldihydrolipoyllysine  (intracellular)
   Genes: swp_4751 or swp_4749 or swp_4752
   KEGG R02569

11. pyruvate:ferredoxin 2-oxidoreductase (CoA-acetylating) (MNXR56605_i), EC 1.2.7.-, 1.2.7.1
   H(+) + CO(2) + reduced ferredoxin + acetyl-CoA(4-) <=> CoA + oxidized ferredoxin + pyruvate  (intracellular)
   Genes: swp_1952 or swp_4749 or swp_4751 or swp_4752
   KEGG R01196

12. 2-oxoglutarate:ferredoxin oxidoreductase (decarboxylating) (MNXR3972_i), EC 1.2.7.3
   2 H(+) + CO(2) + 2 reduced ferredoxin + succinyl-CoA(5-) <=> CoA + 2 oxidized ferredoxin + 2-oxoglutarate  (intracellular)
   Genes: swp_2948 or swp_2949 or swp_4749
   KEGG R01197

13. Isocitrate:NAD+ oxidoreductase (decarboxylating) (MNXR31728_i), EC 1.1.1.286, 1.1.1.41
   NAD(+) + isocitrate(3-) <=> NADH(2-) + CO(2) + 2-oxoglutarate  (intracellular)
   Genes: swp_3606 or swp_1868
   KEGG R00709

14. GTP:oxaloacetate carboxy-lyase (adding GTP;phosphoenolpyruvate-forming) (MNXR55831_i), EC 4.1.1.32
   H(+) + oxaloacetate + GTP <=> CO(2) + GDP(2-) + phosphoenolpyruvate  (intracellular)
   Genes: swp_0182 or swp_2053
   KEGG R00431

15. ITP:oxaloacetate carboxy-lyase (adding ITP; phosphoenolpyruvate-forming) (MNXR57656_i), EC 4.1.1.32, 4.1.1.49
   H(+) + CO(2) + phosphoenolpyruvate + IDP <=> ITP(3-) + oxaloacetate  (intracellular)
   Genes: swp_0182 or swp_2053
   KEGG R00726

16. Succinate:CoA ligase (IDP-forming) (MNXR59181_i), EC 6.2.1.4
   H(+) + phosphate + IDP + succinyl-CoA(5-) <=> CoA + succinate(2-) + ITP(3-)  (intracellular)
   Genes: swp_2946 or swp_2947
   KEGG R00727

17. Succinate:CoA ligase (ADP-forming) (MNXR4958_i), EC 6.2.1.4, 6.2.1.5
   ADP + phosphate + succinyl-CoA(5-) <=> CoA + succinate(2-) + ATP  (intracellular)
   Genes: swp_2946 or swp_2947
   KEGG R00405

18. Succinate:CoA ligase (GDP-forming) (MNXR55927_i), EC 6.2.1.4
   H(+) + CoA + succinate(2-) + GTP <=> GDP(2-) + phosphate + succinyl-CoA(5-)  (intracellular)
   Genes: swp_2946 or swp_2947
   KEGG R00432

19. succinyl-CoA:enzyme N6-(dihydrolipoyl)lysine S-succinyltransferase (MNXR15076_i), EC 2.3.1.61
   dihydrolipoylprotein + succinyl-CoA(5-) <=> CoA + [Dihydrolipoyllysine-residue succinyltransferase] S-succinyldihydrolipoyllysine  (intracellular)
   Genes: swp_2948 or swp_2949 or swp_4749
   KEGG R02570

20. Succinate:ubiquinone oxidoreductase (MNXR35686_i), EC 1.3.5.1
   succinate(2-) + Ubiquinone <=> Ubiquinol + fumarate(2-)  (intracellular)
   Genes: swp_0428 or swp_0429 or swp_0430 or swp_0431 or swp_2950 or swp_2952 or swp_2953 or swp_2955 or swp_4352
   KEGG R02164

21. (S)-malate hydro-lyase (fumarate-forming) (MNXR2338_i), EC 4.2.1.2
   H2O + fumarate(2-) <=> (S)-malate  (intracellular)
   Genes: swp_2633 or MetaCyc_GH6V_2579_MONOMER
   KEGG R01082

22. (S)-malate:NAD+ oxidoreductase (MNXR3464_i), EC 1.1.1.299, 1.1.1.37, 1.1.1.38
   H(+) + NADH(2-) + oxaloacetate <=> NAD(+) + (S)-malate  (intracellular)
   Genes: swp_4100 or MetaCyc_GH6V_3983_MONOMER
   KEGG R00342

23. enzyme N6-(dihydrolipoyl)lysine:NAD+ oxidoreductase (MNXR60456_i), EC 1.8.1.4
   H(+) + NADH(2-) + Enzyme N6-(lipoyl)lysine <=> dihydrolipoylprotein + NAD(+)  (intracellular)
   Genes: swp_4749 or swp_2948 or swp_2949 or swp_2604 or swp_2605 or swp_2606 or swp_4751 or swp_4752
   KEGG R07618

24. Pyruvate:carbon-dioxide ligase (ADP-forming) (MNXR4112_i), EC 6.4.1.1
   pyruvate + ATP + bicarbonate <=> H(+) + oxaloacetate + ADP + phosphate  (intracellular)
   Genes: swp_1378 or swp_1379 or swp_1380
   KEGG R00344

25. Isocitrate:NADP+ oxidoreductase (MNXR35657_i), EC 1.1.1.42
   H(+) + oxalatosuccinate(3-) + NADPH <=> NADP(+) + isocitrate(3-)  (intracellular)
   Genes: swp_1868 or swp_3606
   KEGG R01899

26. isocitrate hydro-lyase (cis-aconitate-forming) (MNXR30609_i), EC 4.2.1.3
   H2O + cis-aconitate(3-) <=> isocitrate(3-)  (intracellular)
   Genes: swp_2430 or swp_4740
   KEGG R01900